One subsystem of mbry_add_from_modelseed_4 (xinlia/BuildGEM), a genome-scale metabolic model of Methylocystis bryophila: 44 reactions.
The model file names no subsystems; reactions are grouped by the subsystem or pathway that their identifiers have in BiGG, VMH, KEGG or MetaCyc, so a group may be only a fragment of its pathway.

1. Hexadecanoyl-[acyl-carrier protein]:malonyl-CoA C-acyltransferase(decarboxylating, oxoacyl- and enoyl-reducing), EC 1.3.1.9, 2.3.1.86
   NAD + hexadecanoyl-acp ⇌ (2E)-Hexadecenoyl-[acp] + NADH + H+  (cytosol)

2. (3R)-3-Hydroxypalmitoyl-[acyl-carrier-protein] hydro-lyase, EC 2.3.1.85, 2.3.1.86, 4.2.1.61
   2 H+ + R-3-hydroxypalmitoyl-acyl-carrierprotein- ⇌ H2O + (2E)-Hexadecenoyl-[acp]  (cytosol)

3. Hexadecanoyl-[acyl-carrier protein:malonyl-CoA C-acyltransferase(decarboxylating, oxoacyl- and enoyl-reducing and thioester-hydrolysing), EC 1.3.1.10, 2.3.1.85
   NADP + hexadecanoyl-acp ⇌ NADPH + H+ + (2E)-Hexadecenoyl-[acp]  (cytosol)

4. (3R)-3-Hydroxypalmitoyl-[acyl-carrier-protein]:NADP+ oxidoreductase, EC 1.1.1.100, 2.3.1.85, 2.3.1.86
   R-3-hydroxypalmitoyl-acyl-carrierprotein- + NADP + 2 H+ ⇌ NADPH + 3-oxohexadecanoyl-acp  (cytosol)

5. Tetradecanoyl-[acyl-carrier protein]:malonyl-CoA C-acyltransferase(decarboxylating, oxoacyl- and enoyl-reducing), EC 1.3.1.9, 2.3.1.86
   NAD + Myristoyl-ACP ⇌ (2E)-Tetradecenoyl-[acp] + NADH + 2 H+  (cytosol)

6. (3R)-3-Hydroxypalmitoyl-[acyl-carrier-protein] hydro-lyase, EC 2.3.1.85, 2.3.1.86, 4.2.1.59
   HMA ⇌ H2O + (2E)-Tetradecenoyl-[acp]  (cytosol)

7. Tetradecanoyl-[acyl-carrier protein]:malonyl-CoA C-acyltransferase(decarboxylating, oxoacyl- and enoyl-reducing and thioester-hydrolysing), EC 1.3.1.10, 2.3.1.85
   NADP + Myristoyl-ACP ⇌ NADPH + 2 H+ + (2E)-Tetradecenoyl-[acp]  (cytosol)

8. (3R)-3-Hydroxytetradecanoyl-[acyl-carrier-protein]:NADP+ oxidoreductase, EC 1.1.1.100, 2.3.1.85, 2.3.1.86
   HMA + NADP ⇌ NADPH + 3-oxotetradecanoyl-acp  (cytosol)

9. Dodecanoyl-[acyl-carrier protein]:malonyl-CoA C-acyltransferase(decarboxylating, oxoacyl- and enoyl-reducing), EC 1.3.1.9, 2.3.1.86
   NAD + Dodecanoyl-ACP ⇌ (2E)-Dodecenoyl-[acp] + NADH + 2 H+  (cytosol)

10. (3R)-3-Hydroxybutanoyl-[acyl-carrier-protein] hydro-lyase, EC 2.3.1.85, 2.3.1.86, 4.2.1.58
   D-3-Hydroxydodecanoyl-[acp] ⇌ H2O + (2E)-Dodecenoyl-[acp]  (cytosol)

11. Dodecanoyl-[acyl-carrier protein]: malonyl-CoA C-acyltransferase(decarboxylating, oxoacyl- and enoyl-reducing and thioester-hydrolysing), EC 1.3.1.10, 1.3.1.39, 2.3.1.85
   NADP + Dodecanoyl-ACP ⇌ NADPH + 2 H+ + (2E)-Dodecenoyl-[acp]  (cytosol)

12. (3R)-3-Hydroxydodecanoyl-[acyl-carrier-protein]:NADP+ oxidoreductase, EC 1.1.1.100, 2.3.1.85, 2.3.1.86
   D-3-Hydroxydodecanoyl-[acp] + NADP ⇌ NADPH + 3-oxododecanoyl-acp  (cytosol)

13. Decanoyl-[acyl-carrier protein]:malonyl-CoA C-acyltransferase(decarboxylating, oxoacyl- and enoyl-reducing), EC 1.3.1.9, 2.3.1.86
   NAD + Decanoyl-ACP ⇌ (2E)-Decenoyl-[acp] + NADH + 2 H+  (cytosol)

14. (3R)-3-Hydroxybutanoyl-[acyl-carrier-protein] hydro-lyase, EC 2.3.1.85, 2.3.1.86, 4.2.1.58
   (R)-3-Hydroxydecanoyl-[acyl-carrier protein] ⇌ H2O + H+ + (2E)-Decenoyl-[acp]  (cytosol)

15. decenoyl-[acyl-carrier-protein] delta2-trans-delta3-cis-isomerase, EC 5.3.3.14
   (2E)-Decenoyl-[acp] ⇌ cis-3-Decenoyl-[acyl-carrier protein]  (cytosol)

16. Decanoyl-[acyl-carrier protein]:malonyl-CoA C-acyltransferase(decarboxylating, oxoacyl- and enoyl-reducing and thioester-hydrolysing), EC 1.3.1.10, 2.3.1.85
   NADP + Decanoyl-ACP ⇌ NADPH + 2 H+ + (2E)-Decenoyl-[acp]  (cytosol)

17. (3R)-3-Hydroxydecanoyl-[acyl-carrier-protein]:NADP+ oxidoreductase, EC 1.1.1.100, 2.3.1.85, 2.3.1.86
   (R)-3-Hydroxydecanoyl-[acyl-carrier protein] + NADP ⇌ NADPH + H+ + 3-oxodecanoyl-acp  (cytosol)

18. Octanoyl-[acyl-carrier protein]:malonyl-CoA C-acyltransferase(decarboxylating, oxoacyl- and enoyl-reducing), EC 1.3.1.9, 2.3.1.86
   NAD + Octanoyl-ACP ⇌ (2E)-Octenoyl-[acp] + NADH + H+  (cytosol)

19. (3R)-3-Hydroxybutanoyl-[acyl-carrier-protein] hydro-lyase, EC 2.3.1.85, 2.3.1.86, 4.2.1.58
   (R)-3-Hydroxyoctanoyl-[acyl-carrier protein] ⇌ H2O + (2E)-Octenoyl-[acp]  (cytosol)

20. Octanoyl-[acyl-carrier protein]:malonyl-CoA C-acyltransferase(decarboxylating, oxoacyl- and enoyl-reducing and thioester-hydrolysing), EC 1.3.1.10, 1.3.1.39, 2.3.1.85
   NADP + Octanoyl-ACP ⇌ NADPH + H+ + (2E)-Octenoyl-[acp]  (cytosol)

21. (3R)-3-Hydroxyoctanoyl-[acyl-carrier-protein]:NADP+ oxidoreductase, EC 1.1.1.100, 2.3.1.85, 2.3.1.86
   (R)-3-Hydroxyoctanoyl-[acyl-carrier protein] + NADP ⇌ NADPH + H+ + 3-oxooctanoyl-acp  (cytosol)

22. Hexanoyl-[acyl-carrier protein]:malonyl-CoA C-acyltransferase(decarboxylating, oxoacyl- and enoyl-reducing), EC 1.3.1.9, 2.3.1.86
   NAD + Hexanoyl-ACP ⇌ (2E)-Hexenoyl-[acp] + NADH + H+  (cytosol)

23. (3R)-3-Hydroxybutanoyl-[acyl-carrier-protein] hydro-lyase, EC 2.3.1.85, 2.3.1.86, 4.2.1.58
   D-3-Hydroxyhexanoyl-[acp] ⇌ H2O + (2E)-Hexenoyl-[acp]  (cytosol)

24. Hexanoyl-[acyl-carrier protein]:oxoacyl- and enoyl-reducing and thioester-hydrolysing), EC 1.3.1.10, 1.3.1.39, 2.3.1.85
   NADP + Hexanoyl-ACP ⇌ NADPH + H+ + (2E)-Hexenoyl-[acp]  (cytosol)

25. (3R)-3-Hydroxyhexanoyl-[acyl-carrier-protein]:NADP+ oxidoreductase, EC 1.1.1.100, 2.3.1.85, 2.3.1.86
   D-3-Hydroxyhexanoyl-[acp] + NADP ⇌ NADPH + 3-Oxohexanoyl-[acp]  (cytosol)

26. Butyryl-[acyl-carrier protein]:malonyl-CoA C-acyltransferase(decarboxylating, oxoacyl- and enoyl-reducing), EC 1.3.1.9, 2.3.1.86
   NAD + Butyryl-ACP ⇌ But-2-enoyl-[acyl-carrier protein] + NADH + 2 H+  (cytosol)

27. (3R)-3-Hydroxybutanoyl-[acyl-carrier-protein] hydro-lyase, EC 4.2.1.58
   (R)-3-Hydroxybutanoyl-[acyl-carrier protein] ⇌ H2O + But-2-enoyl-[acyl-carrier protein]  (cytosol)

28. Butyryl-[acyl-carrier protein]:malonyl-CoA C-acyltransferase(decarboxylating, oxoacyl- and enoyl-reducing and thioester-hydrolysing), EC 1.3.1.10
   NADP + Butyryl-ACP ⇌ NADPH + 2 H+ + But-2-enoyl-[acyl-carrier protein]  (cytosol)

29. (3R)-3-Hydroxybutanoyl-[acyl-carrier protein]:NADP+ oxidoreductase, EC 1.1.1.100, 2.3.1.85, 2.3.1.86
   NADP + (R)-3-Hydroxybutanoyl-[acyl-carrier protein] ⇌ Acetoacetyl-ACP + NADPH  (cytosol)

30. Acetyl-CoA:carbon-dioxide ligase (ADP-forming), EC 6.4.1.2
   H2CO3 + ATP + Acetyl-CoA ⇌ ADP + Phosphate + H+ + Malonyl-CoA  (cytosol)

31. Malonyl-CoA:[acyl-carrier-protein] S-malonyltransferase, EC 2.3.1.39, 2.3.1.85, 2.3.1.86
   Malonyl-CoA + H+ + ACP → CoA + Malonyl-acyl-carrierprotein-  (cytosol)

32. 3oxoacyl-acp synthase (c18:0), EC 2.3.1.-, 2.3.1.179, 2.3.1.41
   hexadecanoyl-acp + Malonyl-acyl-carrierprotein- + H+ → ACP + 3-Oxostearoyl-[acp] + CO2  (cytosol)

33. 3oxoacyl-acp reductase (c18:0), EC 1.1.1.100
   NADPH + H+ + 3-Oxostearoyl-[acp] ⇌ NADP + 3-Hydroxystearoyl-[acp]  (cytosol)

34. 3hydroxyacyl-acp dehydratase (c18:0), EC 4.2.1.-
   3-Hydroxystearoyl-[acp] ⇌ H2O + (2E)-Octadecenoyl-[acp]  (cytosol)

35. rxn07579, EC 1.3.1.-, 1.3.1.9
   (2E)-Octadecenoyl-[acp] + NADH + H+ ⇌ Stearoyl-[acyl-carrier protein] + NAD  (cytosol)

36. Tetradecanoyl-[acyl-carrier protein]:malonyl-[acyl-carrier-protein] C-acyltransferase (decarboxylating), EC 2.3.1.179, 2.3.1.180, 2.3.1.41
   Myristoyl-ACP + Malonyl-acyl-carrierprotein- → 3-oxohexadecanoyl-acp + CO2 + ACP  (cytosol)

37. dodecanoyl-[acyl-carrier-protein]:malonyl-[acyl-carrier-protein] C-acyltransferase (decarboxylating), EC 2.3.1.179, 2.3.1.180, 2.3.1.41
   Dodecanoyl-ACP + Malonyl-acyl-carrierprotein- → 3-oxotetradecanoyl-acp + CO2 + ACP  (cytosol)

38. Decanoyl-[acyl-carrier protein]:malonyl-[acyl-carrier-protein] C-acyltransferase (decarboxylating), EC 2.3.1.179, 2.3.1.180, 2.3.1.41
   Decanoyl-ACP + Malonyl-acyl-carrierprotein- → 3-oxododecanoyl-acp + CO2 + ACP  (cytosol)

39. Octanoyl-[acyl-carrier protein]:malonyl-[acyl-carrier-protein] C-acyltransferase (decarboxylating), EC 2.3.1.179, 2.3.1.180, 2.3.1.41
   Octanoyl-ACP + Malonyl-acyl-carrierprotein- → 3-oxodecanoyl-acp + CO2 + ACP  (cytosol)

40. hexanoyl-[acyl-carrier protein]:malonyl-[acyl-carrier-protein] C-acyltransferase (decarboxylating), EC 2.3.1.179, 2.3.1.180, 2.3.1.41
   Hexanoyl-ACP + H+ + Malonyl-acyl-carrierprotein- → 3-oxooctanoyl-acp + CO2 + ACP  (cytosol)

41. butyryl-[acyl-carrier protein]:malonyl-[acyl-carrier-protein] C-acyltransferase (decarboxylating), EC 2.3.1.179, 2.3.1.180, 2.3.1.41
   Butyryl-ACP + Malonyl-acyl-carrierprotein- → 3-Oxohexanoyl-[acp] + CO2 + ACP  (cytosol)

42. Acyl-[acyl-carrier-protein]:malonyl-[acyl-carrier-protein] C-acyltransferase (decarboxylating), EC 2.3.1.179, 2.3.1.180, 2.3.1.41
   Acetyl-ACP + Malonyl-acyl-carrierprotein- → CO2 + Acetoacetyl-ACP + ACP  (cytosol)

43. FabH, EC 2.3.1.180
   Acetyl-CoA + Malonyl-acyl-carrierprotein- → CoA + CO2 + Acetoacetyl-ACP  (cytosol)

44. Palmitate:CoA ligase (AMP-forming), EC 6.2.1.3
   Palmitate + ATP + CoA → Palmitoyl-CoA + PPi + AMP + H+  (cytosol)

Subsystem: Fatty acid biosynthesis